A KEGG organism pathway
Organism: Mycolicibacterium neoaurum NRRL B-3805 (Prokaryotes > Bacteria > Actinomycetota > Mycolicibacterium) (part 2 of 3)
Derived from the reference map by orthology, which does not show that the pathway is active here.

Reaction sequence 20 (genes listed for only part of it):
2) 3-Methyl-2-oxobutanoic acid <=> 2-Dehydropantoate. 5,10-Methylenetetrahydrofolate + 3-Methyl-2-oxobutanoic acid + H2O <=> Tetrahydrofolate + 2-Dehydropantoate (R01226, EC 2.1.2.11). Catalysed by 3-methyl-2-oxobutanoate hydroxymethyltransferase: MyAD_17805.
3) 2-Dehydropantoate <=> (R)-Pantoate. Reaction R02472. No gene is listed for this step.
4) New starting compound: L-Aspartate <=> beta-Alanine. L-Aspartate <=> beta-Alanine + CO2 (R00489, EC 4.1.1.11, 4.1.1.15). Catalysed by aspartate 1-decarboxylase: MyAD_09825, MyAD_24515; glutamate decarboxylase: MyAD_07255.
5) (R)-Pantoate + beta-Alanine <=> Pantothenate. ATP + (R)-Pantoate + beta-Alanine <=> AMP + Diphosphate + Pantothenate (R02473, EC 6.3.2.1). Catalysed by pantoate--beta-alanine ligase: MyAD_24520.

Reaction sequence 21:
1) Chorismate <=> Prephenate (R01715, EC 5.4.99.5). Catalysed by chorismate mutase: MyAD_09695, MyAD_22110.
2) Prephenate <=> Phenylpyruvate. Prephenate <=> Phenylpyruvate + H2O + CO2 (R01373, EC 4.2.1.51). Catalysed by prephenate dehydratase: MyAD_00520.
3) Phenylpyruvate <=> L-Phenylalanine. L-Phenylalanine + 2-Oxoglutarate <=> Phenylpyruvate + L-Glutamate (R00694, EC 2.6.1.9). Catalysed by histidinol-phosphate aminotransferase: MyAD_00220, MyAD_13665, MyAD_17850.

Reaction sequence 22 (genes listed for only part of it):
1) Lycopene <=> gamma-Carotene (R05341, EC 5.5.1.19). Catalysed by lycopene beta-cyclase: MyAD_02660.
2) gamma-Carotene <=> beta-Carotene (R03824, EC 5.5.1.19). Catalysed by lycopene beta-cyclase: MyAD_02660.
3) beta-Carotene <=> beta-Cryptoxanthin. Reaction R07558. No gene is listed for this step.
4) beta-Cryptoxanthin <=> Zeaxanthin. Reaction R07559. No gene is listed for this step.

Further reactions:
- Obtusifoliol <=> 4alpha-Methyl-5alpha-ergosta-8,14,24(28)-trien-3beta-ol. Obtusifoliol + 3 [Reduced NADPH---hemoprotein reductase] + 3 Oxygen <=> 4alpha-Methyl-5alpha-ergosta-8,14,24(28)-trien-3beta-ol + Formate + 3 [Oxidized NADPH---hemoprotein reductase] + 4 H2O (R05731, EC 1.14.14.154). Catalysed by sterol 14alpha-demethylase: MyAD_23405.
- Lanosterol <=> 4,4-Dimethyl-5alpha-cholesta-8,14,24-trien-3beta-ol. Lanosterol + 3 [Reduced NADPH---hemoprotein reductase] + 3 Oxygen <=> 4,4-Dimethyl-5alpha-cholesta-8,14,24-trien-3beta-ol + Formate + 3 [Oxidized NADPH---hemoprotein reductase] + 4 H2O (R05640, EC 1.14.14.154). Catalysed by sterol 14alpha-demethylase: MyAD_23405.
- OPC8-CoA <=> trans-2-Enoyl-OPC8-CoA. OPC8-CoA + FAD <=> trans-2-Enoyl-OPC8-CoA + FADH2 (R07888, EC 1.3.3.6). Catalysed by acyl-CoA oxidase: MyAD_18265.
- 3-Oxo-OPC8-CoA <=> OPC6-CoA. OPC6-CoA + Acetyl-CoA <=> CoA + 3-Oxo-OPC8-CoA (R07891, EC 2.3.1.16). Catalysed by acetyl-CoA acyltransferase: MyAD_12460, MyAD_16045, MyAD_19520, MyAD_20810, MyAD_21250, MyAD_24045, MyAD_24135.
- OPC6-CoA <=> trans-2-Enoyl-OPC6-CoA. OPC6-CoA + FAD <=> trans-2-Enoyl-OPC6-CoA + FADH2 (R07892, EC 1.3.3.6). Catalysed by acyl-CoA oxidase: MyAD_18265.
- 3-Oxo-OPC6-CoA <=> OPC4-CoA. OPC4-CoA + Acetyl-CoA <=> CoA + 3-Oxo-OPC6-CoA (R07895, EC 2.3.1.16). Catalysed by acetyl-CoA acyltransferase: MyAD_12460, MyAD_16045, MyAD_19520, MyAD_20810, MyAD_21250, MyAD_24045, MyAD_24135.
- OPC4-CoA <=> trans-2-Enoyl-OPC4-CoA. OPC4-CoA + FAD <=> trans-2-Enoyl-OPC4-CoA + FADH2 (R07896, EC 1.3.3.6). Catalysed by acyl-CoA oxidase: MyAD_18265.
- 3-Oxo-OPC4-CoA <=> (+)-7-Isojasmonic acid CoA. (+)-7-Isojasmonic acid CoA + Acetyl-CoA <=> CoA + 3-Oxo-OPC4-CoA (R07899, EC 2.3.1.16). Catalysed by acetyl-CoA acyltransferase: MyAD_12460, MyAD_16045, MyAD_19520, MyAD_20810, MyAD_21250, MyAD_24045, MyAD_24135.
- Acetyl-CoA <=> Acetoacetyl-CoA. 2 Acetyl-CoA <=> CoA + Acetoacetyl-CoA (R00238, EC 2.3.1.16, 2.3.1.9). Catalysed by acetyl-CoA C-acetyltransferase: MyAD_02955, MyAD_08630, MyAD_09910, MyAD_15385, MyAD_16175, MyAD_16185, MyAD_19715, MyAD_21170, MyAD_22070, MyAD_22450, MyAD_22855, MyAD_23725; acetyl-CoA acyltransferase: MyAD_12460, MyAD_16045, MyAD_19520, MyAD_20810, MyAD_21250, MyAD_24045, MyAD_24135.
- Acetoacetyl-CoA + Acetyl-CoA <=> (S)-3-Hydroxy-3-methylglutaryl-CoA. (S)-3-Hydroxy-3-methylglutaryl-CoA + CoA <=> Acetyl-CoA + H2O + Acetoacetyl-CoA (R01978, EC 2.3.3.10). Catalysed by hydroxymethylglutaryl-CoA synthase: MyAD_16180.
- 5-Methylphenazine-1-carboxylate <=> Pyocyanine. 5-Methylphenazine-1-carboxylate + NADH + Oxygen <=> Pyocyanine + NAD+ + CO2 + H2O (R11346, EC 1.14.13.218). Catalysed by 5-methylphenazine-1-carboxylate 1-monooxygenase: MyAD_17130.
- 2-Phosphoglycolate <=> Glycolate. 2-Phosphoglycolate + H2O <=> Glycolate + Orthophosphate (R01334, EC 3.1.3.18). Catalysed by phosphoglycolate phosphatase: MyAD_17855.
- Glycolate + Oxygen <=> Glyoxylate + Hydrogen peroxide (R00475, EC 1.1.3.15). Catalysed by glycolate dehydrogenase FAD-linked subunit: MyAD_20165.
- Hydrogen peroxide <=> Oxygen. 2 Hydrogen peroxide <=> Oxygen + 2 H2O (R00009, EC 1.11.1.6). Catalysed by catalase: MyAD_07385, MyAD_07510.
- Glycine <=> L-Serine. 5,10-Methylenetetrahydrofolate + Glycine + H2O <=> Tetrahydrofolate + L-Serine (R00945, EC 2.1.2.1). Catalysed by glycine hydroxymethyltransferase: MyAD_21065.
- Glycine <=> Ammonia. Glycine + Tetrahydrofolate + NAD+ <=> 5,10-Methylenetetrahydrofolate + Ammonia + CO2 + NADH + H+ (R01221, EC 1.4.1.27). Catalysed by glycine cleavage system P protein (glycine dehydrogenase): MyAD_15540; dihydrolipoyl dehydrogenase: MyAD_05160; glycine cleavage system T protein (aminomethyltransferase): MyAD_17695; glycine cleavage system H protein: MyAD_15565.
- 2-Methoxy-6-all-trans-polyprenyl-1,4-benzoquinol <=> 5-Methoxy-2-methyl-3-(all-trans-polyprenyl)benzene-1,4-diol. S-Adenosyl-L-methionine + 2-Methoxy-6-all-trans-polyprenyl-1,4-benzoquinol <=> S-Adenosyl-L-homocysteine + 5-Methoxy-2-methyl-3-(all-trans-polyprenyl)benzene-1,4-diol (R09737, EC 2.1.1.201). Catalysed by demethylmenaquinone methyltransferase / 2-methoxy-6-polyprenyl-1,4-benzoquinol methylase: MyAD_05875.
- D-Fructose 6-phosphate <=> D-Mannose 6-phosphate. D-Mannose 6-phosphate <=> D-Fructose 6-phosphate (R00772, EC 5.3.1.8). Catalysed by mannose-6-phosphate isomerase: MyAD_08310.
- D-Mannose 6-phosphate <=> D-Mannose 1-phosphate (R01818, EC 5.4.2.8). Catalysed by phosphomannomutase: MyAD_07860, manB (MyAD_08300).
- D-Mannose 1-phosphate <=> GDP-mannose. GTP + D-Mannose 1-phosphate <=> Diphosphate + GDP-mannose (R00885, EC 2.7.7.13). Catalysed by mannose-1-phosphate guanylyltransferase: MyAD_08265.
- Anthraniloyl-CoA <=> 2-Methylquinolin-4-ol. Anthraniloyl-CoA + 2 Malonyl-CoA <=> 2-Methylquinolin-4-ol + 3 CO2 + 3 CoA (R12049, EC 2.3.1.-). Catalysed by acyl carrier protein: MyAD_09745, MyAD_17945.
- Indoleglycerol phosphate <=> Indole. Indoleglycerol phosphate <=> Indole + D-Glyceraldehyde 3-phosphate (R02340, EC 4.2.1.20). Catalysed by tryptophan synthase alpha chain: MyAD_13750; tryptophan synthase beta chain: MyAD_13745.
- L-Methionine <=> S-Adenosyl-L-methionine. Orthophosphate + Diphosphate + S-Adenosyl-L-methionine <=> ATP + L-Methionine + H2O (R00177, EC 2.5.1.6). Catalysed by S-adenosylmethionine synthetase: MyAD_12745.
- L-4-Hydroxyphenylglycine + L-Arginine + L-Serine <=> Nocardicin G. 5 ATP + 3 L-4-Hydroxyphenylglycine + L-Arginine + L-Serine + H2O <=> 5 AMP + 5 Diphosphate + Nocardicin G + L-4-Hydroxyphenylglycyl-L-arginine (R10880). Catalysed by MbtH protein: MyAD_18415.
- (S)-Hemiketal <=> (S)-DNPA. (S)-Hemiketal <=> (S)-DNPA + H2O (R09308, EC 4.2.1.-). Catalysed by dehydratase: MyAD_01000.
- delta-Carotene <=> alpha-Carotene (R06962, EC 5.5.1.19). Catalysed by lycopene beta-cyclase: MyAD_02660.
- Malonyl-CoA <=> 6-Methylsalicylate. Acetyl-CoA + 3 Malonyl-CoA + NADPH + H+ <=> 6-Methylsalicylate + 4 CoA + 3 CO2 + NADP+ + H2O (R07253, EC 2.3.1.165). Catalysed by 6-methylsalicylic acid synthase: MyAD_18460.
- Fe-coproporphyrin III <=> Heme. Fe-coproporphyrin III + 2 Hydrogen peroxide <=> Heme + 2 CO2 + 4 H2O (R11522, EC 1.3.98.5). Catalysed by hydrogen peroxide-dependent heme synthase: MyAD_11970.
- L-Arogenate <=> L-Phenylalanine. L-Arogenate <=> L-Phenylalanine + H2O + CO2 (R00691, EC 4.2.1.51). Catalysed by prephenate dehydratase: MyAD_00520.
- O-Acetyl-L-serine + Hydrogen sulfide <=> L-Cysteine. O-Acetyl-L-serine + Hydrogen sulfide <=> L-Cysteine + Acetate (R00897, EC 2.5.1.47). Catalysed by cysteine synthase: MyAD_24930.
- Lanosterol <=> 4,4-Dimethyl-5alpha-cholesta-8,14,24-trien-3beta-ol. Lanosterol + 6 Reduced ferredoxin + 6 H+ + 3 Oxygen <=> 4,4-Dimethyl-5alpha-cholesta-8,14,24-trien-3beta-ol + Formate + 6 Oxidized ferredoxin + 4 H2O (R12323, EC 1.14.15.36). Catalysed by sterol 14alpha-demethylase: MyAD_23405.
- Acyl-carrier protein + Malonyl-CoA <=> Malonyl-[acyl-carrier protein]. Malonyl-CoA + Acyl-carrier protein <=> CoA + Malonyl-[acyl-carrier protein] (R01626, EC 2.3.1.39). Catalysed by [acyl-carrier-protein] S-malonyltransferase: MyAD_06295, MyAD_17940.
- Links Long-chain acyl-[acyl-carrier protein] + Malonyl-[acyl-carrier protein] and Acyl-carrier protein + Long-chain 3-oxoacyl-[acyl-carrier protein]. Long-chain acyl-[acyl-carrier protein] + Malonyl-[acyl-carrier protein] <=> Long-chain 3-oxoacyl-[acyl-carrier protein] + CO2 + Acyl-carrier protein (R13258, EC 2.3.1.293). Catalysed by meromycolic acid 3-oxoacyl-[acyl-carrier protein] synthase I: MyAD_17950.
- Links Very-long-chain acyl-[acyl-carrier protein] + Malonyl-[acyl-carrier protein] and Acyl-carrier protein + Very-long-chain 3-oxoacyl-[acyl-carrier protein]. Very-long-chain acyl-[acyl-carrier protein] + Malonyl-[acyl-carrier protein] <=> Very-long-chain 3-oxoacyl-[acyl-carrier protein] + CO2 + Acyl-carrier protein (R13262, EC 2.3.1.293). Catalysed by meromycolic acid 3-oxoacyl-[acyl-carrier protein] synthase I: MyAD_17950.
- Ultra-long-chain mono-unsaturated acyl-[acyl-carrier protein] + Malonyl-[acyl-carrier protein] <=> Ultra-long-chain mono-unsaturated 3-oxo-fatty acyl-[acyl-carrier protein]. Ultra-long-chain mono-unsaturated acyl-[acyl-carrier protein] + Malonyl-[acyl-carrier protein] <=> Ultra-long-chain mono-unsaturated 3-oxo-fatty acyl-[acyl-carrier protein] + CO2 + Acyl-carrier protein (R13266, EC 2.3.1.293). Catalysed by meromycolic acid 3-oxoacyl-[acyl-carrier protein] synthase I: MyAD_17950.
- Ultra-long-chain mono-unsaturated 3-oxo-fatty acyl-[acyl-carrier protein] <=> Ultra-long-chain mono-unsaturated (3R)-3-hydroxyacyl-[acyl-carrier protein]. Ultra-long-chain mono-unsaturated (3R)-3-hydroxyacyl-[acyl-carrier protein] + NADP+ <=> Ultra-long-chain mono-unsaturated 3-oxo-fatty acyl-[acyl-carrier protein] + NADPH + H+ (R13267, EC 1.1.1.-). Catalysed by meromycolic acid 3-oxoacyl-[acyl-carrier protein] reductase: MyAD_13235.
- Ultra-long-chain mono-unsaturated (3R)-3-hydroxyacyl-[acyl-carrier protein] <=> Ultra-long-chain mono-unsaturated trans-2-enoyl-[acyl-carrier protein]. Ultra-long-chain mono-unsaturated (3R)-3-hydroxyacyl-[acyl-carrier protein] <=> Ultra-long-chain mono-unsaturated trans-2-enoyl-[acyl-carrier protein] + H2O (R13268, EC 4.2.1.-). Catalysed by meromycolic acid (3R)-3-hydroxyacyl-[acyl-carrier protein] dehydratase HadA: MyAD_06130; meromycolic acid (3R)-3-hydroxyacyl-[acyl-carrier protein] dehydratase HadB: MyAD_06135; meromycolic acid (3R)-3-hydroxyacyl-[acyl-carrier protein] dehydratase HadAB: MyAD_01265.
- Ultra-long-chain mono-unsaturated trans-2-enoyl-[acyl-carrier protein] <=> Ultra-long-chain mono-unsaturated acyl-[acyl-carrier protein]. Ultra-long-chain mono-unsaturated acyl-[acyl-carrier protein] + NAD+ <=> Ultra-long-chain mono-unsaturated trans-2-enoyl-[acyl-carrier protein] + NADH + H+ (R13269, EC 1.3.1.118). Catalysed by meromycolic acid enoyl-[acyl-carrier protein] reductase: MyAD_13240.
- Ultra-long-chain di-unsaturated acyl-[acyl-carrier protein] + Malonyl-[acyl-carrier protein] <=> Ultra-long-chain di-unsaturated 3-oxo-fatty acyl-[acyl-carrier protein]. Ultra-long-chain di-unsaturated acyl-[acyl-carrier protein] + Malonyl-[acyl-carrier protein] <=> Ultra-long-chain di-unsaturated 3-oxo-fatty acyl-[acyl-carrier protein] + CO2 + Acyl-carrier protein (R13270, EC 2.3.1.294). Catalysed by meromycolic acid 3-oxoacyl-[acyl-carrier protein] synthase II: MyAD_17955.
- Ultra-long-chain di-unsaturated 3-oxo-fatty acyl-[acyl-carrier protein] <=> Ultra-long-chain di-unsaturated (3R)-3-hydroxyacyl-[acyl-carrier protein]. Ultra-long-chain di-unsaturated (3R)-3-hydroxyacyl-[acyl-carrier protein] + NADP+ <=> Ultra-long-chain di-unsaturated 3-oxo-fatty acyl-[acyl-carrier protein] + NADPH + H+ (R13271, EC 1.1.1.-). Catalysed by meromycolic acid 3-oxoacyl-[acyl-carrier protein] reductase: MyAD_13235.
- Ultra-long-chain di-unsaturated (3R)-3-hydroxyacyl-[acyl-carrier protein] <=> Ultra-long-chain di-unsaturated trans-2-enoyl-[acyl-carrier protein]. Ultra-long-chain di-unsaturated (3R)-3-hydroxyacyl-[acyl-carrier protein] <=> Ultra-long-chain di-unsaturated trans-2-enoyl-[acyl-carrier protein] + H2O (R13272, EC 4.2.1.-). Catalysed by meromycolic acid (3R)-3-hydroxyacyl-[acyl-carrier protein] dehydratase HadB: MyAD_06135; meromycolic acid (3R)-3-hydroxyacyl-[acyl-carrier protein] dehydratase HadC: MyAD_06140; meromycolic acid (3R)-3-hydroxyacyl-[acyl-carrier protein] dehydratase HadD: MyAD_05355.
- Ultra-long-chain di-unsaturated trans-2-enoyl-[acyl-carrier protein] <=> Ultra-long-chain di-unsaturated acyl-[acyl-carrier protein]. Ultra-long-chain di-unsaturated acyl-[acyl-carrier protein] + NAD+ <=> Ultra-long-chain di-unsaturated trans-2-enoyl-[acyl-carrier protein] + NADH + H+ (R13273, EC 1.3.1.118). Catalysed by meromycolic acid enoyl-[acyl-carrier protein] reductase: MyAD_13240.
- Acetyl-CoA <=> Malonyl-CoA. ATP + Acetyl-CoA + HCO3- <=> ADP + Orthophosphate + Malonyl-CoA (R00742, EC 6.4.1.2). Catalysed by acetyl-CoA carboxylase biotin carboxyl carrier protein: MyAD_08465; acetyl-CoA/propionyl-CoA/long-chain acyl-CoA carboxylase, biotin carboxylase, biotin carboxyl carrier protein: MyAD_08085; acetyl-CoA/propionyl-CoA carboxylase carboxyl transferase subunit: MyAD_17960.
- Acetaldehyde <=> Acetate. Acetaldehyde + NAD+ + H2O <=> Acetate + NADH + H+ (R00710, EC 1.2.1.3). Catalysed by aldehyde dehydrogenase (NAD+): MyAD_01765, MyAD_02855, MyAD_04755, MyAD_13535, MyAD_15390, MyAD_16075, MyAD_23385.
- Acetate <=> Acetyl-CoA. ATP + Acetate + CoA <=> AMP + Diphosphate + Acetyl-CoA (R00235, EC 6.2.1.1). Catalysed by acetyl-CoA synthetase: MyAD_22565, MyAD_24840.
- Propanoyl-CoA + Acetyl-CoA <=> 2-Methylacetoacetyl-CoA. Propanoyl-CoA + Acetyl-CoA <=> CoA + 2-Methylacetoacetyl-CoA (R00927, EC 2.3.1.16). Catalysed by acetyl-CoA acyltransferase: MyAD_12460, MyAD_16045, MyAD_19520, MyAD_20810, MyAD_21250, MyAD_24045, MyAD_24135.
- cis-beta-D-Glucosyl-2-hydroxycinnamate <=> cis-2-Hydroxycinnamate. cis-beta-D-Glucosyl-2-hydroxycinnamate + H2O <=> cis-2-Hydroxycinnamate + D-Glucose (R04998, EC 3.2.1.21). Catalysed by beta-glucosidase: MyAD_11050.
- Acetaldehyde <=> Acetate. Acetaldehyde + NADP+ + H2O <=> Acetate + NADPH + H+ (R00711, EC 1.2.1.-). Catalysed by aldehyde dehydrogenase: MyAD_07050.
- Malonyl-CoA <=> Dodecanoyl-[acyl-carrier protein]. Malonyl-CoA + Acetyl-CoA <=> Dodecanoyl-[acyl-carrier protein] (R11671). Catalysed by 3-oxoacyl-[acyl-carrier protein] reductase: fabG (MyAD_02950), MyAD_03285, MyAD_04640, MyAD_09905, MyAD_11625, MyAD_16220, MyAD_16510, MyAD_21020; [acyl-carrier-protein] S-malonyltransferase: MyAD_06295, MyAD_17940.
- Pyruvate <=> Phosphoenolpyruvate. ATP + Pyruvate <=> ADP + Phosphoenolpyruvate (R00200, EC 2.7.1.40). Catalysed by pyruvate kinase: MyAD_17280.
- Pyruvate <=> Acetyl-CoA. Pyruvate + CoA + NAD+ <=> Acetyl-CoA + CO2 + NADH + H+ (R00209, EC 1.2.1.104). Catalysed by pyruvate dehydrogenase E1 component: MyAD_17930, MyAD_21595; dihydrolipoyl dehydrogenase: MyAD_05160; pyruvate dehydrogenase E2 component (dihydrolipoyllysine-residue acetyltransferase): MyAD_17720.
- Pyruvate <=> Acetyl-CoA. 2 Reduced ferredoxin + Acetyl-CoA + CO2 + 2 H+ <=> 2 Oxidized ferredoxin + Pyruvate + CoA (R01196, EC 1.2.7.11). Catalysed by 2-oxoglutarate/2-oxoacid ferredoxin oxidoreductase subunit alpha: MyAD_18885; 2-oxoglutarate/2-oxoacid ferredoxin oxidoreductase subunit beta: MyAD_18880.
- Oxaloacetate <=> Phosphoenolpyruvate. GTP + Oxaloacetate <=> GDP + Phosphoenolpyruvate + CO2 (R00431, EC 4.1.1.32). Catalysed by phosphoenolpyruvate carboxykinase (GTP): MyAD_02745.
- Oxaloacetate <=> Phosphoenolpyruvate. ITP + Oxaloacetate <=> IDP + Phosphoenolpyruvate + CO2 (R00726, EC 4.1.1.32). Catalysed by phosphoenolpyruvate carboxykinase (GTP): MyAD_02745.
- Sinapyl alcohol <=> Syringyl lignin (R03919, EC 1.11.1.21). Catalysed by catalase-peroxidase: MyAD_01930, MyAD_14815.
- Dopamine <=> 3,4-Dihydroxyphenylacetaldehyde. Dopamine + H2O + Oxygen <=> 3,4-Dihydroxyphenylacetaldehyde + Ammonia + Hydrogen peroxide (R04300, EC 1.4.3.21, 1.4.3.4). Catalysed by monoamine oxidase: MyAD_09200, MyAD_23970; primary-amine oxidase: MyAD_14225.
- L-Tyrosine <=> 3-(4-Hydroxyphenyl)pyruvate. L-Tyrosine + 2-Oxoglutarate <=> 3-(4-Hydroxyphenyl)pyruvate + L-Glutamate (R00734, EC 2.6.1.9). Catalysed by histidinol-phosphate aminotransferase: MyAD_00220, MyAD_13665, MyAD_17850.
- Coniferyl alcohol <=> Guaiacyl lignin (R02596, EC 1.11.1.21). Catalysed by catalase-peroxidase: MyAD_01930, MyAD_14815.
- 4-Coumaryl alcohol <=> p-Hydroxyphenyl lignin (R04007, EC 1.11.1.21). Catalysed by catalase-peroxidase: MyAD_01930, MyAD_14815.
- all-trans-Neurosporene <=> beta-Zeacarotene (R04801, EC 5.5.1.19). Catalysed by lycopene beta-cyclase: MyAD_02660.
- Isopentenyl diphosphate + Geranyl diphosphate <=> 2-cis,6-trans-Farnesyl diphosphate. Geranyl diphosphate + Isopentenyl diphosphate <=> 2-cis,6-trans-Farnesyl diphosphate + Diphosphate (R08528, EC 2.5.1.68). Catalysed by short-chain Z-isoprenyl diphosphate synthase: MyAD_21090.
- 2-cis,6-trans-Farnesyl diphosphate <=> trans,octacis-Decaprenyl diphosphate. 2-cis,6-trans-Farnesyl diphosphate + 7 Isopentenyl diphosphate <=> trans,octacis-Decaprenyl diphosphate + 7 Diphosphate (R09244, EC 2.5.1.86). Catalysed by trans,polycis-decaprenyl diphosphate synthase: MyAD_18345.
- Dimethylallyl diphosphate <=> tRNA containing 6-isopentenyladenosine. Dimethylallyl diphosphate + tRNA adenine <=> Diphosphate + tRNA containing 6-isopentenyladenosine (R01122, EC 2.5.1.75). Catalysed by tRNA dimethylallyltransferase: MyAD_11685.
- Dimethylallyl diphosphate <=> 1-Hydroxy-2-methyl-2-butenyl 4-diphosphate. Dimethylallyl diphosphate + 2 Oxidized ferredoxin + H2O <=> 1-Hydroxy-2-methyl-2-butenyl 4-diphosphate + 2 Reduced ferredoxin + 2 H+ (R08210, EC 1.17.7.4). Catalysed by 4-hydroxy-3-methylbut-2-en-1-yl diphosphate reductase: MyAD_20985.
- Menaquinone <=> Menaquinol. Menaquinone + H+ + NADH <=> Menaquinol + NAD+ (R02964, EC 1.6.5.2). Catalysed by NAD(P)H dehydrogenase (quinone): MyAD_13940.
- Phenazine-1-carboxylate <=> 1-Hydroxyphenazine. Phenazine-1-carboxylate + NADH + Oxygen + H+ <=> 1-Hydroxyphenazine + NAD+ + CO2 + H2O (R11578, EC 1.14.13.218). Catalysed by 5-methylphenazine-1-carboxylate 1-monooxygenase: MyAD_17130.
- 2,3-Dihydroxybenzoate <=> Enterochelin. 6 ATP + 3 2,3-Dihydroxybenzoate + 3 L-Serine <=> Enterochelin + 6 AMP + 6 Diphosphate (R07644, EC 6.3.2.14). Catalysed by enterobactin synthetase component D / holo-[acyl-carrier protein] synthase: MyAD_11370.
- Phylloquinol <=> Phylloquinone. Phylloquinone + NADH + H+ <=> Phylloquinol + NAD+ (R03816, EC 1.6.5.2). Catalysed by NAD(P)H dehydrogenase (quinone): MyAD_13940.
- Diacetyl <=> (S)-Acetoin. Diacetyl + NADH + H+ <=> (S)-Acetoin + NAD+ (R09078, EC 1.1.1.304). Catalysed by meso-butanediol dehydrogenase / (S,S)-butanediol dehydrogenase / diacetyl reductase: MyAD_01035, MyAD_13075.
- L-Valine <=> 3-Methyl-2-oxobutanoic acid. L-Valine + Pyruvate <=> 3-Methyl-2-oxobutanoic acid + L-Alanine (R01215, EC 2.6.1.66). Catalysed by alanine-synthesizing transaminase: MyAD_04235.
- 2-Oxoglutarate <=> Succinyl-CoA. 2 Reduced ferredoxin + Succinyl-CoA + CO2 + 2 H+ <=> 2 Oxidized ferredoxin + 2-Oxoglutarate + CoA (R01197, EC 1.2.7.11, 1.2.7.3). Catalysed by 2-oxoglutarate/2-oxoacid ferredoxin oxidoreductase subunit alpha: MyAD_18885; 2-oxoglutarate/2-oxoacid ferredoxin oxidoreductase subunit beta: MyAD_18880.
- 2-Oxoglutarate <=> Succinyl-CoA. 2-Oxoglutarate + CoA + NAD+ <=> Succinyl-CoA + CO2 + NADH + H+ (R08549, EC 1.2.1.105). Catalysed by dihydrolipoyl dehydrogenase: MyAD_05160; 2-oxoglutarate dehydrogenase E2 component (dihydrolipoamide succinyltransferase): MyAD_21590; multifunctional 2-oxoglutarate metabolism enzyme: kgd (MyAD_20240).
- L-Glutamate <=> 2-Oxoglutarate. 2 L-Glutamate + NADP+ <=> L-Glutamine + 2-Oxoglutarate + NADPH + H+ (R00114, EC 1.4.1.13). Catalysed by glutamate synthase (NADPH) large chain: MyAD_00645, MyAD_09985, MyAD_17290; glutamate synthase (NADPH) small chain: gltD (MyAD_00640), gltD (MyAD_17285).
- L-Glutamate <=> L-Glutamyl 5-phosphate. ATP + L-Glutamate <=> ADP + L-Glutamyl 5-phosphate (R00239, EC 2.7.2.11). Catalysed by glutamate 5-kinase: MyAD_18780.
- L-Glutamate <=> N-Acetyl-L-glutamate. Acetyl-CoA + L-Glutamate <=> CoA + N-Acetyl-L-glutamate (R00259, EC 2.3.1.1). Catalysed by amino-acid N-acetyltransferase: MyAD_11555; glutamate N-acetyltransferase / amino-acid N-acetyltransferase: MyAD_16880; N-acetylglutamate synthase: MyAD_04900.
- N-Acetyl-L-glutamate <=> N-Acetyl-L-glutamate 5-phosphate. ATP + N-Acetyl-L-glutamate <=> ADP + N-Acetyl-L-glutamate 5-phosphate (R02649, EC 2.7.2.8). Catalysed by acetylglutamate kinase: MyAD_16875.
- L-Glutamate + L-Aspartate 4-semialdehyde <=> 2-Oxoglutarate + L-2,4-Diaminobutanoate (R06977, EC 2.6.1.76). Catalysed by diaminobutyrate-2-oxoglutarate transaminase: MyAD_14025.
- Uroporphyrinogen I <=> Coproporphyrinogen I. Uroporphyrinogen I <=> Coproporphyrinogen I + 4 CO2 (R04972, EC 4.1.1.37). Catalysed by uroporphyrinogen decarboxylase: MyAD_11960.
- Coproporphyrinogen III <=> Coproporphyrin III. Coproporphyrinogen III + 3 Oxygen <=> Coproporphyrin III + 3 Hydrogen peroxide (R04178, EC 1.3.3.15). Catalysed by protoporphyrinogen/coproporphyrinogen III oxidase: MyAD_11965, MyAD_16020.
- Protoporphyrin <=> Magnesium protoporphyrin. ATP + Protoporphyrin + Magnesium cation + H2O <=> ADP + Orthophosphate + Magnesium protoporphyrin + 2 H+ (R03877, EC 6.6.1.1). Catalysed by magnesium chelatase subunit D: MyAD_11185; magnesium chelatase subunit I: MyAD_22030.
- Heme <=> Heme O. Heme + H2O + trans,trans-Farnesyl diphosphate <=> Heme O + Diphosphate (R07411, EC 2.5.1.141). Catalysed by heme o synthase: MyAD_13025.
- Heme O <=> Heme A. Heme O + H2O + 2 Acceptor <=> Heme A + 2 Reduced acceptor (R07412, EC 1.17.99.9). Catalysed by heme a synthase: MyAD_13100.
- Heme <=> Biliverdin-IX-delta. Heme + 3 Reduced acceptor + 3 Oxygen <=> Biliverdin-IX-delta + CO + Fe2+ + 3 Acceptor + 3 H2O (R11816, EC 1.14.99.58). Catalysed by heme oxygenase (biliverdin-IX-beta and delta-forming): MyAD_00805.
- 3-Phospho-D-glycerate <=> 3-Phospho-D-glyceroyl phosphate. ATP + 3-Phospho-D-glycerate <=> ADP + 3-Phospho-D-glyceroyl phosphate (R01512, EC 2.7.2.3). Catalysed by phosphoglycerate kinase: pgk (MyAD_12965).
- 3-Phospho-D-glycerate <=> 3-Phosphonooxypyruvate. 3-Phospho-D-glycerate + NAD+ <=> 3-Phosphonooxypyruvate + NADH + H+ (R01513, EC 1.1.1.95). Catalysed by D-3-phosphoglycerate dehydrogenase / 2-oxoglutarate reductase: MyAD_10425.
- L-Serine <=> Pyruvate. L-Serine <=> Pyruvate + Ammonia (R00220, EC 4.3.1.19). Catalysed by threonine dehydratase: MyAD_01270, MyAD_13445, MyAD_15165.
- L-Serine <=> O-Phospho-L-serine. O-Phospho-L-serine + H2O <=> L-Serine + Orthophosphate (R00582, EC 3.1.3.3). Catalysed by phosphoserine phosphatase: MyAD_10180.
- O-Phospho-L-serine <=> 3-Phosphonooxypyruvate. O-Phospho-L-serine + 2-Oxoglutarate <=> 3-Phosphonooxypyruvate + L-Glutamate (R04173, EC 2.6.1.52). Catalysed by phosphoserine aminotransferase: MyAD_22675.
- L-Serine <=> L-Cysteine. L-Serine + Hydrogen sulfide <=> L-Cysteine + H2O (R00891, EC 4.2.1.22). Catalysed by cystathionine beta-synthase: MyAD_21155.
- L-Serine <=> L-Cystathionine. L-Serine + L-Homocysteine <=> L-Cystathionine + H2O (R01290, EC 4.2.1.22). Catalysed by cystathionine beta-synthase: MyAD_21155.
- L-Cystathionine <=> L-Cysteine. L-Cystathionine + H2O <=> L-Cysteine + Ammonia + 2-Oxobutanoate (R01001, EC 4.4.1.1). Catalysed by cystathionine gamma-lyase: MyAD_10525.
- L-Homocysteine <=> L-Methionine. 5-Methyltetrahydrofolate + L-Homocysteine <=> Tetrahydrofolate + L-Methionine (R00946, EC 2.1.1.13). Catalysed by 5-methyltetrahydrofolate--homocysteine methyltransferase: MyAD_13880.
- 2-(2'-Methylthio)ethylmalic acid <=> 3-(2'-Methylthio)ethylmalic acid (R08620, EC 4.2.1.170). Catalysed by 3-isopropylmalate/(R)-2-methylmalate dehydratase large subunit: MyAD_10490.
- 2-Oxo-5-methylthiopentanoic acid <=> Homomethionine. 2-Oxo-5-methylthiopentanoic acid + L-Amino acid <=> Homomethionine + 2-Oxo acid (R08622, EC 2.6.1.-). Catalysed by branched-chain amino acid aminotransferase: MyAD_04595, MyAD_17690.
- L-Homocysteine <=> L-Methionine. 5-Methyltetrahydropteroyltri-L-glutamate + L-Homocysteine <=> Tetrahydropteroyltri-L-glutamate + L-Methionine (R04405, EC 2.1.1.14). Catalysed by 5-methyltetrahydropteroyltriglutamate--homocysteine methyltransferase: MyAD_03860.
- D-Glycerate <=> 2-Phospho-D-glycerate. D-Glycerate + ATP <=> 2-Phospho-D-glycerate + ADP (R08572, EC 2.7.1.165). Catalysed by glycerate 2-kinase: MyAD_11300, MyAD_12560, MyAD_17655.
- 2-Phospho-D-glycerate <=> Phosphoenolpyruvate. 2-Phospho-D-glycerate <=> Phosphoenolpyruvate + H2O (R00658, EC 4.2.1.11). Catalysed by enolase 1/2/3: MyAD_21550.
- 2-Phospho-D-glycerate <=> 3-Phospho-D-glycerate (R01518, EC 5.4.2.11). Catalysed by 2,3-bisphosphoglycerate-dependent phosphoglycerate mutase: gpmA (MyAD_05290).
- Ammonia <=> L-Glutamine. L-Glutamine + H2O <=> L-Glutamate + Ammonia (R00256, EC 3.5.1.2, 6.3.5.5). Catalysed by glutaminase: MyAD_19740; carbamoyl-phosphate synthase large subunit: carB; carbamoyl-phosphate synthase small subunit: MyAD_12710; phosphoribosylformylglycinamidine synthase subunit PurQ / glutaminase: MyAD_23250.
- L-Proline <=> (S)-1-Pyrroline-5-carboxylate. L-Proline + NAD+ <=> (S)-1-Pyrroline-5-carboxylate + NADH + H+ (R01248, EC 1.5.1.2). Catalysed by pyrroline-5-carboxylate reductase: MyAD_05330.
- L-Proline <=> (S)-1-Pyrroline-5-carboxylate. L-Proline + NADP+ <=> (S)-1-Pyrroline-5-carboxylate + NADPH + H+ (R01251, EC 1.5.1.2). Catalysed by pyrroline-5-carboxylate reductase: MyAD_05330.
- L-Proline <=> (S)-1-Pyrroline-5-carboxylate. L-Proline + Quinone <=> (S)-1-Pyrroline-5-carboxylate + Hydroquinone (R01253, EC 1.5.5.2). Catalysed by proline dehydrogenase: MyAD_20475.
- ATP + Glycerol <=> ADP + sn-Glycerol 3-phosphate (R00847, EC 2.7.1.30). Catalysed by glycerol kinase: glpK (MyAD_07055).
- Links sn-Glycerol 3-phosphate and Glycerol. sn-Glycerol 3-phosphate + H2O <=> Glycerol + Orthophosphate (R00841, EC 3.1.3.21). Catalysed by glycerol-1-phosphatase: MyAD_16795.
- Links 1-Acylglycerol and Glycerol. 1-Acylglycerol + H2O <=> Glycerol + Fatty acid (R01351, EC 3.1.1.23). Catalysed by acylglycerol lipase: MyAD_01465.
- Links D-Glyceraldehyde and D-Glycerate. D-Glyceraldehyde + NAD+ + H2O <=> D-Glycerate + NADH + H+ (R01752, EC 1.2.1.3). Catalysed by aldehyde dehydrogenase (NAD+): MyAD_01765, MyAD_02855, MyAD_04755, MyAD_13535, MyAD_15390, MyAD_16075, MyAD_23385.
- CDP-diacylglycerol <=> Phosphatidylserine. CDP-diacylglycerol + L-Serine <=> CMP + Phosphatidylserine (R01800, EC 2.7.8.8). Catalysed by CDP-diacylglycerol---serine O-phosphatidyltransferase: MyAD_04975.
- Phosphatidylserine <=> Phosphatidylethanolamine. Phosphatidylserine <=> Phosphatidylethanolamine + CO2 (R02055, EC 4.1.1.65). Catalysed by phosphatidylserine decarboxylase: MyAD_04980.
- Phosphatidate <=> CDP-diacylglycerol. CTP + Phosphatidate <=> Diphosphate + CDP-diacylglycerol (R01799, EC 2.7.7.41). Catalysed by phosphatidate cytidylyltransferase: MyAD_11035.
- Phosphatidate <=> 1-Acyl-sn-glycerol 3-phosphate. Phosphatidate + CoA <=> 1-Acyl-sn-glycerol 3-phosphate + Acyl-CoA (R02241, EC 2.3.1.51). Catalysed by 1-acyl-sn-glycerol-3-phosphate acyltransferase: MyAD_17535.
- 1,2-Diacyl-sn-glycerol <=> Phosphatidate. ATP + 1,2-Diacyl-sn-glycerol <=> ADP + Phosphatidate (R02240, EC 2.7.1.107). Catalysed by diacylglycerol kinase (ATP): MyAD_17990.
- Links Triacylglycerol and 1,2-Diacyl-sn-glycerol. Triacylglycerol + CoA <=> 1,2-Diacyl-sn-glycerol + Acyl-CoA (R02251, EC 2.3.1.20). Catalysed by wax synthase / diacylglycerol O-acyltransferase: MyAD_02800, MyAD_05125, MyAD_08395, MyAD_14990, MyAD_17800, MyAD_19265, MyAD_23570; diacylglycerol O-acyltransferase / trehalose O-mycolyltransferase / mycolyltransferase Ag85: MyAD_00425, MyAD_00430, MyAD_09395, MyAD_11260, MyAD_14985, MyAD_15340.
- ADP <=> ATP. ATP + NDP <=> ADP + Nucleoside triphosphate (R00331, EC 2.7.4.6). Catalysed by nucleoside-diphosphate kinase: MyAD_18805.
- L-Ornithine <=> L-Glutamate 5-semialdehyde. L-Ornithine + 2-Oxoglutarate <=> L-Glutamate 5-semialdehyde + L-Glutamate (R00667, EC 2.6.1.13). Catalysed by ornithine--oxo-acid transaminase: rocD (MyAD_06430).
- L-Glutamate 5-semialdehyde <=> L-Glutamyl 5-phosphate. L-Glutamate 5-semialdehyde + Orthophosphate + NADP+ <=> L-Glutamyl 5-phosphate + NADPH + H+ (R03313, EC 1.2.1.41). Catalysed by glutamate-5-semialdehyde dehydrogenase: proA (MyAD_18735).
- N-Acetyl-L-glutamate 5-semialdehyde <=> N-Acetyl-L-glutamate 5-phosphate. N-Acetyl-L-glutamate 5-semialdehyde + Orthophosphate + NADP+ <=> N-Acetyl-L-glutamate 5-phosphate + NADPH + H+ (R03443, EC 1.2.1.38). Catalysed by N-acetyl-gamma-glutamyl-phosphate reductase: MyAD_16885.
- N-Methylputrescine <=> 1-Methylpyrrolinium. N-Methylputrescine + Oxygen + H+ <=> 1-Methylpyrrolinium + Hydrogen peroxide + Ammonia (R04027, EC 1.4.3.21). Catalysed by primary-amine oxidase: MyAD_14225.
- S-Adenosylmethioninamine + Putrescine <=> Spermidine. S-Adenosylmethioninamine + Putrescine <=> 5'-Methylthioadenosine + Spermidine (R01920, EC 2.5.1.16). Catalysed by spermidine synthase: MyAD_10325.
- sn-Glycerol 3-phosphate <=> Glycerone phosphate. sn-Glycerol 3-phosphate + NAD+ <=> Glycerone phosphate + NADH + H+ (R00842, EC 1.1.1.94). Catalysed by glycerol-3-phosphate dehydrogenase (NAD(P)+): MyAD_05945, MyAD_10520.
- sn-Glycerol 3-phosphate <=> Glycerone phosphate. sn-Glycerol 3-phosphate + NADP+ <=> Glycerone phosphate + NADPH + H+ (R00844, EC 1.1.1.94). Catalysed by glycerol-3-phosphate dehydrogenase (NAD(P)+): MyAD_05945, MyAD_10520.
- sn-Glycerol 3-phosphate <=> Glycerone phosphate. sn-Glycerol 3-phosphate + FAD <=> Glycerone phosphate + FADH2 (R00848, EC 1.1.5.3). Catalysed by glycerol-3-phosphate dehydrogenase: MyAD_07910, MyAD_17975.

The pathway described above: Biosynthesis of secondary metabolites - Mycolicibacterium neoaurum NRRL B-3805
KEGG pathway myn01110
